Cell wall biosynthesis in Staphylococcus aureus M0998
Subsystem of AGORA2 Staphylococcus aureus M0998, a genome-scale metabolic model of Staphylococcus aureus M0998, version 2.01. It holds 74 reactions and 32 genes.

1. CDP-glycerol polyglycerophosphate glycerophosphotransferase
   N-Acetyl-beta-D-mannosaminyl-1,4-N-acetyl-D- glucosaminyldiphosphoundecaprenol + 45 CDPglycerol <=> 45 CMP + 45 proton + Prenol-45n teichoic acid  (cytosol)
   Genes: unknown gene and U3W_RS04930

2. D-alanine-polyphosphoribitol ligase
   45 D-alanine + 45 ATP + Prenol-45n teichoic acid => 45 AMP + 45 Water + 45 Diphosphate + Prenol-45n teichoic acid-alanine substituted  (cytosol)
   Genes: U3W_RS06280 and U3W_RS06290 and U3W_RS06275 and U3W_RS06285

3. Teichoic acid D-alanine substituted export
   Peptidoglycan polymer (n-1 subunits) + Prenol-45n teichoic acid-alanine substituted <=> glycerol teichoic acid (n=45), linked, D-ala substituted + Undecaprenyl phosphate  (cytosol)
   Genes: (U3W_RS11045 or U3W_RS04925) and (U3W_RS04920 or U3W_RS11050)

4. UDP-N-acetylglucosamine:undecaprenylphosphate N-acetylglucosamine -1-phosphate transferase, EC 2.7.8.33
   UDP-N-acetyl-alpha-D-glucosamine(2-) + Undecaprenyl phosphate => UMP + Undecaprenyl diphospho N-acetyl-glucosamine  (cytosol)
   Genes: U3W_RS05465

5. Minor teichoic acid synthesis (n=30)
   Water + 30 UDP-N-acetyl-D-galactosamine(2-) + 30 UDPglucose <=> minor teichoic acid (acetylgalactosamine glucose phosphate, n=30) + 30 UDP + 30 UMP  (cytosol)

6. teichuronic acid n=45 unlinked GalNAc-GlcA repeated
   45 UDP-N-acetyl-D-galactosamine(2-) + 45 UDP-D-glucuronate <=> 45 proton + teichuronic acid (GlcA + GalNac, 45 repeating unit) + 45 UDP + 45 UMP  (cytosol)
   Genes: unknown genes and U3W_RS15880 and unknown genes

7. phospho-N-acetylmuramoyl-pentapeptide-transferase (gamma-glutamate), EC 2.7.8.13
   UDP-N-acetylmuramoyl-L-alanyl-gamma-D-glutamyl-L-lysyl-D-alanyl-D-alanine + Undecaprenyl phosphate => Undecaprenyl-diphospho-N-acetylmuramoyl-L-alanyl-gamma-D-glutamyl-L-lysyl-D-alanyl-D-alanine + UMP  (cytosol)
   Genes: U3W_RS07510

8. UDP-N-acetylglucosamine-N-acetylmuramyl-(pentapeptide)pyrophosphoryl-undecaprenol N-acetylglucosamine transferase, EC 2.4.1.227
   Undecaprenyl-diphospho-N-acetylmuramoyl-L-alanyl-gamma-D-glutamyl-L-lysyl-D-alanyl-D-alanine + UDP-N-acetyl-alpha-D-glucosamine(2-) => proton + Undecaprenyl-diphospho-N-acetylmuramoyl-(N-acetylglucosamine)-L-alanyl-gamma-D-glutamyl-L-lysyl-D-alanyl-D-alanine + UDP  (cytosol)
   Genes: U3W_RS08680

9. glutamine synthetase (uaaGgla), EC 6.3.1.2
   ATP + Ammonium + Undecaprenyl-diphospho-N-acetylmuramoyl-(N-acetylglucosamine)-L-alanyl-gamma-D-glutamyl-L-lysyl-D-alanyl-D-alanine => ADP + proton + hydrogenphosphate + Undecaprenyl-diphospho-N-acetylmuramoyl-(N-acetylglucosamine)-L-alanyl-D-isoglutaminyl-L-lysyl-D-alanyl-D-alanine  (cytosol)
   Genes: U3W_RS08140

10. phospho-N-acetylmuramoyl-pentapeptide-transferase (meso-2,6-diaminopimelate), EC 2.7.8.13
   Undecaprenyl phosphate + UDP-N-acetylmuramoyl-L-alanyl-D-glutamyl-meso-2,6-diaminopimeloyl-D-alanyl-D-alanine => Undecaprenyl-diphospho-N-acetylmuramoyl-L-alanyl-D-glutamyl-meso-2,6-diaminopimeloyl-D-alanyl-D-alanine + UMP  (cytosol)
   Genes: U3W_RS07510

11. UDP-N-acetylglucosamine-N-acetylmuramyl-(pentapeptide)pyrophosphoryl-undecaprenol N-acetylglucosamine transferase, EC 2.4.1.227
   UDP-N-acetyl-alpha-D-glucosamine(2-) + Undecaprenyl-diphospho-N-acetylmuramoyl-L-alanyl-D-glutamyl-meso-2,6-diaminopimeloyl-D-alanyl-D-alanine => proton + Undecaprenyl-diphospho-N-acetylmuramoyl-(N-acetylglucosamine)-L-ala-D-glu-meso-2,6-diaminopimeloyl-D-ala-D-ala + UDP  (cytosol)
   Genes: U3W_RS08680

12. glutamine synthetase (uaagmda), EC 6.3.1.2
   ATP + Ammonium + Undecaprenyl-diphospho-N-acetylmuramoyl-(N-acetylglucosamine)-L-ala-D-glu-meso-2,6-diaminopimeloyl-D-ala-D-ala => ADP + proton + hydrogenphosphate + Undecaprenyl-diphospho-N-acetylmuramoyl-(N-acetylglucosamine)-L-alanyl-D-glutaminyl-meso-2,6-diaminopimeloyl-D-alanyl-D-alanine  (cytosol)
   Genes: U3W_RS08140

13. Peptidoglycan subunit synthesis
   Peptidoglycan polymer (n-1 subunits) + proton + Undecaprenyl-diphospho-N-acetylmuramoyl-(N-acetylglucosamine)-L-ala-D-glu-meso-2,6-diaminopimeloyl-D-ala-D-ala => Peptidoglycan polymer (n subunits) + Carbon dioxide + Undecaprenyl diphosphate  (cytosol)
   Genes: U3W_RS10185 or U3W_RS08830

14. undecaprenyl-diphosphatase, EC 3.6.1.27
   Water + Undecaprenyl diphosphate => proton + hydrogenphosphate + Undecaprenyl phosphate  (cytosol)
   Genes: U3W_RS05150

15. Teichoic acid glucose substituted export
   Peptidoglycan polymer (n-1 subunits) + Prenol-45n teichoic acid-glucose substituted <=> glycerol teichoic acid (n=45), linked, glucose substituted + Undecaprenyl phosphate  (cytosol)
   Genes: (U3W_RS04920 or U3W_RS11050) and (U3W_RS04925 or U3W_RS11045)

16. Teichoic acid unsubstituted export
   Peptidoglycan polymer (n-1 subunits) + Prenol-45n teichoic acid <=> glycerol teichoic acid (n=45), linked, unsubstituted + Undecaprenyl phosphate  (cytosol)
   Genes: (U3W_RS04925 or U3W_RS11045) and (U3W_RS04920 or U3W_RS11050)

17. Polyglycerol-phosphate alpha-glucosyltransferase
   Prenol-45n teichoic acid + 45 UDPglucose <=> 45 proton + Prenol-45n teichoic acid-glucose substituted + 45 UDP  (cytosol)
   Genes: U3W_RS17740 or U3W_RS04565 or U3W_RS04570

18. glucosamine-1-phosphate N-acetyltransferase, EC 2.3.1.157
   Acetyl-CoA + D-Glucosamine 1-phosphate => N-Acetyl-D-glucosamine 1-phosphate + Coenzyme A + proton  (cytosol)
   Genes: 1158705.3.20_5_4.peg

19. glutamine synthetase (uaaAgld), EC 6.3.1.2
   ATP + Ammonium + Undecaprenyl-diphospho-N-acetylmuramoyl-(N-acetylglucosamine)-L-alanyl-D-glutamyl-L-lysyl-D-alanyl-D-alanine => ADP + proton + hydrogenphosphate + Undecaprenyl-diphospho-N-acetylmuramoyl-(N-acetylglucosamine)-L-alanyl-D-glutaminyl-L-lysyl-D-alanyl-D-alanine  (cytosol)
   Genes: U3W_RS08140

20. Hexadecanoyl(palmitoyl)-glycerol-3-phosphate O-acyltransferase
   Glycerol 3-phosphate + fa6coa,Iso-C16:0 CoA Isohexadecanoyl-CoA <=> 1-hexadecanoyl-sn-glycerol 3-phosphate + Coenzyme A  (cytosol)
   Genes: U3W_RS08365 and U3W_RS07740

21. isoheptadecanoyl-UDP-glucosyltransferase (monoglucosyl)
   1,2-Diisoheptadecanoyl-sn-glycerol + UDPglucose <=> proton + Monoglucosyl-1,2 diisoheptadecanoylglycerol + UDP  (cytosol)
   Genes: U3W_RS06690

22. isoheptadecanoyl-UDP-glucosyltransferase (diglucosyl)
   Monoglucosyl-1,2 diisoheptadecanoylglycerol + UDPglucose <=> Diglucosyl-1,2 diisoheptadecanoylglycerol + proton + UDP  (cytosol)
   Genes: U3W_RS06690

23. isoheptadecanoyl-lipoteichoic acid synthesis (n=24), linked, unsubstituted, EC 2.7.8.12
   24 CDPglycerol + Diglucosyl-1,2 diisoheptadecanoylglycerol <=> 24 CMP + 24 proton + Isoheptadecanoyllipoteichoic acid (n=24), linked, unsubstituted  (cytosol)

24. Isoheptadecanoyl-lipoteichoic acid synthesis n=24 linked glucose substituted
   Isoheptadecanoyllipoteichoic acid (n=24), linked, unsubstituted + 24 UDPglucose <=> 24 proton + Isoheptadecanoyllipoteichoic acid (n=24), linked, glucose substituted + 24 UDP  (cytosol)
   Genes: U3W_RS04570 or U3W_RS17740 or U3W_RS04565

25. Isoheptadecanoyl-lipoteichoic acid synthesis n=24 unlinked D-alanine substituted
   24 D-alanine + 24 ATP + Isoheptadecanoyllipoteichoic acid (n=24), linked, unsubstituted => 24 AMP + 24 Water + Isoheptadecanoyllipoteichoic acid (n=24), linked, D-alanine substituted + 24 Diphosphate  (cytosol)
   Genes: U3W_RS06290

26. isoheptadecanoyl-lipoteichoic acid synthesis (n=24), linked, N-acetylglucosamine substituted, EC 2.7.8.-
   Isoheptadecanoyllipoteichoic acid (n=24), linked, unsubstituted + 24 UDP-N-acetyl-alpha-D-glucosamine(2-) <=> 24 proton + Isoheptadecanoyllipoteichoic acid (n=24), linked, N-acetyl-D-glucosamine + 24 UDP  (cytosol)
   Genes: U3W_RS05465

27. isopentadecanoyl-UDP-glucosyltransferase (monoglucosyl)
   1,2-Diisopentadecanoyl-sn-glycerol + UDPglucose <=> proton + Monoglucosyl-1,2 diisopentadecanoylglycerol + UDP  (cytosol)
   Genes: U3W_RS06690

28. isopentadecanoyl-UDP-glucosyltransferase (diglucosyl)
   Monoglucosyl-1,2 diisopentadecanoylglycerol + UDPglucose <=> Diglucosyl-1,2 diisopentadecanoylglycerol + proton + UDP  (cytosol)
   Genes: U3W_RS06690

29. isotetradecanoyl-UDP-glucosyltransferase (monoglucosyl)
   1,2-Diisotetradecanoyl-sn-glycerol + UDPglucose <=> proton + Monoglucosyl-1,2 diisotetradecanoylglycerol + UDP  (cytosol)
   Genes: U3W_RS06690

30. isotetradecanoyl-UDP-glucosyltransferase (diglucosyl)
   Monoglucosyl-1,2 diisotetradecanoylglycerol + UDPglucose <=> Diglucosyl-1,2 diisotetradecanoylglycerol + proton + UDP  (cytosol)
   Genes: U3W_RS06690

31. isohexadecanoyl-UDP-glucosyltransferase (monoglucosyl)
   1,2-Diisohexadecanoyl-sn-glycerol + UDPglucose <=> proton + Monoglucosyl-1,2 diisohexadecanoylglycerol + UDP  (cytosol)
   Genes: U3W_RS06690

32. isohexadecanoyl-UDP-glucosyltransferase (diglucosyl)
   Monoglucosyl-1,2 diisohexadecanoylglycerol + UDPglucose <=> Diglucosyl-1,2 diisohexadecanoylglycerol + proton + UDP  (cytosol)
   Genes: U3W_RS06690

33. Myristoyl-UDP-glucosyltransferase monoglucosyl
   1,2-Diacyl-sn-glycerol (ditetradecanoyl, n-C14:0) + UDPglucose <=> proton + Monoglucosyl-1,2 dimyristoylglycerol + UDP  (cytosol)
   Genes: U3W_RS06690

34. Myristoyl-UDP-glucosyltransferase diglucosyl
   Monoglucosyl-1,2 dimyristoylglycerol + UDPglucose <=> Diglucosyl-1,2 dimyristoylglycerol + proton + UDP  (cytosol)
   Genes: U3W_RS06690

35. phosphoglucosamine mutase, EC 5.4.2.10
   D-Glucosamine 1-phosphate <=> D-Glucosamine 6-phosphate  (cytosol)
   Genes: 1158705.3.1673_3.peg or 1158705.3.2002_3.peg

36. Palmitoyl-UDP-glucosyltransferase monoglucosyl
   1,2-Diacyl-sn-glycerol (dihexadecanoyl, n-C16:0) + UDPglucose <=> proton + Monoglucosyl-1,2 dipalmitoylglycerol + UDP  (cytosol)
   Genes: U3W_RS06690

37. Palmitoyl-UDP-glucosyltransferase diglucosyl
   Monoglucosyl-1,2 dipalmitoylglycerol + UDPglucose <=> Diglucosyl-1,2 dipalmitoylglycerol + proton + UDP  (cytosol)
   Genes: U3W_RS06690

38. Stearoyl-glycerol-3-phosphate O-acyltransferase
   Glycerol 3-phosphate + Stearoyl-CoA (n-C18:0CoA) => 1-octadecanoyl-sn-glycerol 3-phosphate + Coenzyme A  (cytosol)
   Genes: U3W_RS08365 and U3W_RS07740

39. Stearoyl-UDP-glucosyltransferase monoglucosyl
   1,2-Diacyl-sn-glycerol (dioctadecanoyl, n-C18:0) + UDPglucose => proton + Monoglucosyl-1,2 distearoylglycerol + UDP  (cytosol)
   Genes: U3W_RS06690

40. Stearoyl-UDP-glucosyltransferase diglucosyl
   Monoglucosyl-1,2 distearoylglycerol + UDPglucose => Diglucosyl-1,2 distearoylglycerol + proton + UDP  (cytosol)
   Genes: U3W_RS06690

41. stearoyl-lipoteichoic acid synthesis (n=24), linked, unsubstituted, EC 2.7.8.12
   24 CDPglycerol + Diglucosyl-1,2 distearoylglycerol <=> 24 CMP + 24 proton + Stearoyllipoteichoic acid (n=24), linked, unsubstituted  (cytosol)

42. Stearoyl-lipoteichoic acsd synthesis n=24 linked glucose substituted
   Stearoyllipoteichoic acid (n=24), linked, unsubstituted + 24 UDPglucose <=> 24 proton + Stearoyllipoteichoic acid (n=24), linked, glucose substituted + 24 UDP  (cytosol)
   Genes: U3W_RS04570 or U3W_RS04565 or U3W_RS17740

43. Stearoyl-lipoteichoic acid synthesis n=24 unlinked D-alanine substituted
   24 D-alanine + 24 ATP + Stearoyllipoteichoic acid (n=24), linked, unsubstituted => 24 AMP + 24 Water + 24 Diphosphate + Stearoyllipoteichoic acid (n=24), linked, D-alanine substituted  (cytosol)
   Genes: U3W_RS06290

44. stearoyl-lipoteichoic acid synthesis (n=24), linked, N-acetylglucosamine substituted, EC 2.7.8.-
   Stearoyllipoteichoic acid (n=24), linked, unsubstituted + 24 UDP-N-acetyl-alpha-D-glucosamine(2-) <=> 24 proton + Stearoyllipoteichoic acid (n=24), linked, N-acetyl-D-glucosamine + 24 UDP  (cytosol)
   Genes: U3W_RS05465

45. Tetradecanoyl-CoA(myristoyl)-glycerol-3-phosphate O-acyltransferase
   Glycerol 3-phosphate + Tetradecanoyl-CoA (n-C14:0CoA) <=> 1-tetradecanoyl-sn-glycerol 3-phosphate + Coenzyme A  (cytosol)
   Genes: U3W_RS08365 and U3W_RS07740

46. anteisoheptadecanoyl-lipoteichoic acid synthesis (n=24), linked, unsubstituted, EC 2.7.8.12
   24 CDPglycerol + Diglucosyl-1,2 dianteisoheptadecanoylglycerol <=> Anteisoheptadecanoyllipoteichoic acid (n=24), linked, unsubstituted + 24 CMP + 24 proton  (cytosol)

47. Anteisoheptadecanoyl-lipoteichoic acid synthesis n=24 linked glucose substituted
   Anteisoheptadecanoyllipoteichoic acid (n=24), linked, unsubstituted + 24 UDPglucose <=> Anteisoheptadecanoyllipoteichoic acid (n=24), linked, glucose substituted + 24 proton + 24 UDP  (cytosol)
   Genes: U3W_RS04570 or U3W_RS17740 or U3W_RS04565

48. Anteisoheptadecanoyl-lipoteichoic acid synthesis n=24 unlinked D-alanine substituted
   Anteisoheptadecanoyllipoteichoic acid (n=24), linked, unsubstituted + 24 D-alanine + 24 ATP => Anteisoheptadecanoyllipoteichoic acid (n=24), linked, D-alanine substituted + 24 AMP + 24 Water + 24 Diphosphate  (cytosol)
   Genes: U3W_RS06290

49. anteisoheptadecanoyl-lipoteichoic acid synthesis (n=24), linked, N-acetylglucosamine substituted, EC 2.7.8.-
   Anteisoheptadecanoyllipoteichoic acid (n=24), linked, unsubstituted + 24 UDP-N-acetyl-alpha-D-glucosamine(2-) <=> Anteisoheptadecanoyllipoteichoic acid (n=24), linked, N-acetyl-D-glucosamine + 24 proton + 24 UDP  (cytosol)
   Genes: U3W_RS05465

50. Myristoyl-lipoteichoic acid synthesis n=24 linked glucose substituted
   Myristoyllipoteichoic acid (n=24), linked, unsubstituted + 24 UDPglucose <=> 24 proton + Myristoyllipoteichoic acid (n=24), linked, glucose substituted + 24 UDP  (cytosol)
   Genes: U3W_RS17740 or U3W_RS04565 or U3W_RS04570

51. Palmitoyl-lipoteichoic acid synthesis n=24 linked glucose substituted
   Palmitoyllipoteichoic acid (n=24), linked, unsubstituted + 24 UDPglucose <=> 24 proton + Palmitoyllipoteichoic acid (n=24), linked, glucose substituted + 24 UDP  (cytosol)
   Genes: U3W_RS04570 or U3W_RS17740 or U3W_RS04565

52. Anteisopentadecanoyl-lipoteichoic acid synthesis n=24 linked glucose substituted
   Anteisopentadecanoyllipoteichoic acid (n=24), linked, unsubstituted + 24 UDPglucose <=> Anteisopentadecanoyllipoteichoic acid (n=24), linked, glucose substituted + 24 proton + 24 UDP  (cytosol)
   Genes: U3W_RS04570 or U3W_RS17740 or U3W_RS04565

53. Isotetradecanoyl-lipoteichoic acid synthesis n=24 linked glucose substituted
   Isotetradecanoyllipoteichoic acid (n=24), linked, unsubstituted + 24 UDPglucose <=> 24 proton + Isotetradecanoyllipoteichoic acid (n=24), linked, glucose substituted + 24 UDP  (cytosol)
   Genes: U3W_RS04570 or U3W_RS04565 or U3W_RS17740

54. Isopentadecanoyl-lipoteichoic acid synthesis n=24 linked glucose substituted
   Isopentadecanoyllipoteichoic acid (n=24), linked, unsubstituted + 24 UDPglucose <=> 24 proton + Isopentadecanoyllipoteichoic acid (n=24), linked, glucose substituted + 24 UDP  (cytosol)
   Genes: U3W_RS04570 or U3W_RS17740 or U3W_RS04565

55. Isohexadecanoyl-lipoteichoic acid synthesis n=24 linked glucose substituted
   Isohexadecanoyllipoteichoic acid (n=24), linked, unsubstituted + 24 UDPglucose <=> 24 proton + Isohexadecanoyllipoteichoic acid (n=24), linked, glucose substituted + 24 UDP  (cytosol)
   Genes: U3W_RS04570 or U3W_RS04565 or U3W_RS17740

56. Myristoyl-lipoteichoic acid synthesis n=24 unlinked D-alanine substituted
   24 D-alanine + 24 ATP + Myristoyllipoteichoic acid (n=24), linked, unsubstituted => 24 AMP + 24 Water + Myristoyllipoteichoic acid (n=24), linked, D-alanine substituted + 24 Diphosphate  (cytosol)
   Genes: U3W_RS06290

57. Palmitoyl-lipoteichoic acid synthesis n=24 unlinked D-alanine substituted
   24 D-alanine + 24 ATP + Palmitoyllipoteichoic acid (n=24), linked, unsubstituted => 24 AMP + 24 Water + Palmitoyllipoteichoic acid (n=24), linked, D-alanine substituted + 24 Diphosphate  (cytosol)
   Genes: U3W_RS06290

58. Anteisopentadecanoyl-lipoteichoic acid synthesis n=24 unlinked D-alanine substituted
   Anteisopentadecanoyllipoteichoic acid (n=24), linked, unsubstituted + 24 D-alanine + 24 ATP => Anteisopentadecanoyllipoteichoic acid (n=24), linked, D-alanine substituted + 24 AMP + 24 Water + 24 Diphosphate  (cytosol)
   Genes: U3W_RS06290

59. Isotetradecanoyl-lipoteichoic acid synthesis n=24 unlinked D-alanine substituted
   24 D-alanine + 24 ATP + Isotetradecanoyllipoteichoic acid (n=24), linked, unsubstituted => 24 AMP + 24 Water + Isotetradecanoyllipoteichoic acid (n=24), linked, D-alanine substituted + 24 Diphosphate  (cytosol)
   Genes: U3W_RS06290

60. Isopentadecanoyl-lipoteichoic acid synthesis n=24 unlinked D-alanine substituted
   24 D-alanine + 24 ATP + Isopentadecanoyllipoteichoic acid (n=24), linked, unsubstituted => 24 AMP + 24 Water + Isopentadecanoyllipoteichoic acid (n=24), linked, D-alanine substituted + 24 Diphosphate  (cytosol)
   Genes: U3W_RS06290

61. Isohexadecanoyl-lipoteichoic acid synthesis n=24 unlinked D-alanine substituted
   24 D-alanine + 24 ATP + Isohexadecanoyllipoteichoic acid (n=24), linked, unsubstituted => 24 AMP + 24 Water + Isohexadecanoyllipoteichoic acid (n=24), linked, D-alanine substituted + 24 Diphosphate  (cytosol)
   Genes: U3W_RS06290

62. myristoyl-lipoteichoic acid synthesis (n=24), linked, N-acetylglucosamine substituted, EC 2.7.8.-
   Myristoyllipoteichoic acid (n=24), linked, unsubstituted + 24 UDP-N-acetyl-alpha-D-glucosamine(2-) <=> 24 proton + Myristoyllipoteichoic acid (n=24), linked, N-acetyl-D-glucosamine + 24 UDP  (cytosol)
   Genes: U3W_RS05465

63. palmitoyl-lipoteichoic acid synthesis (n=24), linked, N-acetylglucosamine substituted, EC 2.7.8.-
   Palmitoyllipoteichoic acid (n=24), linked, unsubstituted + 24 UDP-N-acetyl-alpha-D-glucosamine(2-) <=> 24 proton + Palmitoyllipoteichoic acid (n=24), linked, N-acetyl-D-glucosamine + 24 UDP  (cytosol)
   Genes: U3W_RS05465

64. anteisopentadecanoyl-lipoteichoic acid synthesis (n=24), linked, N-acetylglucosamine substituted, EC 2.7.8.-
   Anteisopentadecanoyllipoteichoic acid (n=24), linked, unsubstituted + 24 UDP-N-acetyl-alpha-D-glucosamine(2-) <=> Anteisopentadecanoyllipoteichoic acid (n=24), linked, N-acetyl-D-glucosamine + 24 proton + 24 UDP  (cytosol)
   Genes: U3W_RS05465

65. isotetradecanoyl-lipoteichoic acid synthesis (n=24), linked, N-acetylglucosamine substituted, EC 2.7.8.-
   Isotetradecanoyllipoteichoic acid (n=24), linked, unsubstituted + 24 UDP-N-acetyl-alpha-D-glucosamine(2-) <=> 24 proton + Isotetradecanoyllipoteichoic acid (n=24), linked, N-acetyl-D-glucosamine + 24 UDP  (cytosol)
   Genes: U3W_RS05465

66. isopentadecanoyl-lipoteichoic acid synthesis (n=24), linked, N-acetylglucosamine substituted, EC 2.7.8.-
   Isopentadecanoyllipoteichoic acid (n=24), linked, unsubstituted + 24 UDP-N-acetyl-alpha-D-glucosamine(2-) <=> 24 proton + Isopentadecanoyllipoteichoic acid (n=24), linked, N-acetyl-D-glucosamine + 24 UDP  (cytosol)
   Genes: U3W_RS05465

67. isohexadecanoyl-lipoteichoic acid synthesis (n=24), linked, N-acetylglucosamine substituted, EC 2.7.8.-
   Isohexadecanoyllipoteichoic acid (n=24), linked, unsubstituted + 24 UDP-N-acetyl-alpha-D-glucosamine(2-) <=> 24 proton + Isohexadecanoyllipoteichoic acid (n=24), linked, N-acetyl-D-glucosamine + 24 UDP  (cytosol)
   Genes: U3W_RS05465

68. UDP-N-acetylenolpyruvoylglucosamine reductase, EC 1.1.1.158
   proton + Nicotinamide adenine dinucleotide phosphate - reduced + UDP-N-acetyl-3-O-(1-carboxyvinyl)-D-glucosamine => Nicotinamide adenine dinucleotide phosphate + UDP-N-acetylmuramate  (cytosol)
   Genes: U3W_RS05420

69. UDP-N-acetylmuramoyl-L-alanine synthetase, EC 6.3.2.8
   L-alanine + ATP + UDP-N-acetylmuramate => ADP + proton + hydrogenphosphate + UDP-N-acetylmuramoyl-L-alanine  (cytosol)
   Genes: U3W_RS10230

70. UDP-N-acetylmuramoyl-L-alanyl-D-glutamate synthetase, EC 6.3.2.9
   ATP + D-Glutamate + UDP-N-acetylmuramoyl-L-alanine => ADP + proton + hydrogenphosphate + UDP-N-acetylmuramoyl-L-alanyl-D-glutamate  (cytosol)
   Genes: U3W_RS07515

71. UDP-N-acetylmuramoyl-L-alanyl-D-glutamyl-meso-2,6-diaminopimelate synthetase, EC 6.3.2.13
   meso-2,6-Diaminoheptanedioate + ATP + UDP-N-acetylmuramoyl-L-alanyl-D-glutamate => ADP + proton + hydrogenphosphate + UDP-N-acetylmuramoyl-L-alanyl-D-gamma-glutamyl-meso-2,6-diaminopimelate  (cytosol)

72. UDP-N-acetylmuramoyl-L-alanyl-D-glutamyl-meso-2,6-diaminopimeloyl-D-alanyl-D-alanine synthetase, EC 6.3.2.15
   D-Alanyl-D-alanine + ATP + UDP-N-acetylmuramoyl-L-alanyl-D-gamma-glutamyl-meso-2,6-diaminopimelate => ADP + proton + hydrogenphosphate + UDP-N-acetylmuramoyl-L-alanyl-D-glutamyl-meso-2,6-diaminopimeloyl-D-alanyl-D-alanine  (cytosol)

73. Undecaprenyl diphosphate synthase, EC 2.5.1.31
   Farnesyl diphosphate + 8 Isopentenyl diphosphate => 8 Diphosphate + Undecaprenyl diphosphate  (cytosol)
   Genes: U3W_RS07900

74. URFGTT, EC 2.1.1.-
   2-Octaprenyl-6-methoxy-1,4-benzoquinone + S-Adenosyl-L-methionine => 2-Octaprenyl-3-methyl-6-methoxy-1,4-benzoquinone + S-Adenosyl-L-homocysteine + proton  (cytosol)
   Genes: 1158705.3.2480_13.peg or 1158705.3.968_13.peg

Genes: U3W_RS05465, U3W_RS06280, U3W_RS06290, U3W_RS06275, U3W_RS06285, U3W_RS04930, 1158705.3.20_5_4.peg, U3W_RS08140, U3W_RS08365, U3W_RS07740, U3W_RS06690, U3W_RS07510, U3W_RS10185, U3W_RS08830, 1158705.3.1673_3.peg, 1158705.3.2002_3.peg, U3W_RS17740, U3W_RS04565, U3W_RS04570, U3W_RS11045, U3W_RS04925, U3W_RS04920, U3W_RS11050, U3W_RS15880, U3W_RS08680, U3W_RS07515, U3W_RS10230, U3W_RS05420, U3W_RS05150, U3W_RS07900, 1158705.3.2480_13.peg, 1158705.3.968_13.peg